# Cardiolipin Biosynthesis CL(i-12:0/a-15:0/16:0/a-25:0) (SMP0361780)

Organism: Homo sapiens
Category: Metabolite Pathway / Metabolic

## Summary
Cardiolipin (CL) is an important component of the inner mitochondrial membrane where it constitutes about 20% of the total lipid composition. It is essential for the optimal function of numerous enzymes that are involved in mitochondrial energy metabolism (Wikipedia). Cardiolipin biosynthesis occurs mainly in the mitochondria, but there also exists an alternative synthesis route for CDP-diacylglycerol that takes place in the endoplasmic reticulum. This second route may supplement this pathway. All membrane-localized enzymes are coloured dark green in the image. First, dihydroxyacetone phosphate (or glycerone phosphate) from glycolysis is used by the cytosolic enzyme glycerol-3-phosphate dehydrogenase [NAD(+)] to synthesize sn-glycerol 3-phosphate. Second, the mitochondrial outer membrane enzyme glycerol-3-phosphate acyltransferase esterifies an acyl-group to the sn-1 position of sn-glycerol 3-phosphate to form 1-acyl-sn-glycerol 3-phosphate (lysophosphatidic acid or LPA). Third, the enzyme 1-acyl-sn-glycerol-3-phosphate acyltransferase converts LPA into phosphatidic acid (PA or 1,2-diacyl-sn-glycerol 3-phosphate) by esterifying an acyl-group to the sn-2 position of the glycerol backbone. PA is then transferred to the inner mitochondrial membrane to continue cardiolipin synthesis. Fourth, magnesium-dependent phosphatidate cytidylyltransferase catalyzes the conversion of PA into CDP-diacylglycerol. Fifth, CDP-diacylglycerol--glycerol-3-phosphate 3-phosphatidyltransferase synthesizes phosphatidylglycerophosphate (PGP). Sixth, phosphatidylglycerophosphatase and protein-tyrosine phosphatase dephosphorylates PGP to form phosphatidylglycerol (PG). Last, cardiolipin synthase catalyzes the synthesis of cardiolipin by transferring a phosphatidyl group from a second CDP-diacylglycerol to PG. It requires a divalent metal cation cofactor.

## Reactions among these elements
1. Dihydroxyacetone phosphate + NADH => Glycerol 3-phosphate + NAD; catalysed by Glycerol-3-phosphate dehydrogenase [NAD(+)], cytoplasmic (GPD1)
2. Isododecanoyl-CoA + Glycerol 3-phosphate => Coenzyme A + LysoPA(i-12:0/0:0); catalysed by Glycerol-3-phosphate acyltransferase (GPAM)
3. LysoPA(i-12:0/0:0) + Anteisopentadecanoyl-CoA => PA(i-12:0/a-15:0) + Coenzyme A; catalysed by 1-Acyl-sn-glycerol-3-phosphate acyltransferase epsilon (AGPAT5)
4. Cytidine triphosphate + PA(i-12:0/a-15:0) => Pyrophosphate + CDP-DG(i-12:0/a-15:0); catalysed by Phosphatidate cytidylyltransferase 2 (CDS2)
5. CDP-DG(i-12:0/a-15:0) + Glycerol 3-phosphate => PGP(i-12:0/a-15:0) + Cytidine monophosphate; catalysed by CDP-diacylglycerol--glycerol-3-phosphate 3-phosphatidyltransferase, mitochondrial (PGS1)

## Proteins
Glycerol-3-phosphate dehydrogenase [NAD(+)], cytoplasmic (GPD1, P21695); 1-Acyl-sn-glycerol-3-phosphate acyltransferase epsilon (AGPAT5, Q9NUQ2); Phosphatidate cytidylyltransferase 2 (CDS2, O95674); CDP-diacylglycerol--glycerol-3-phosphate 3-phosphatidyltransferase, mitochondrial (PGS1, Q32NB8); Phosphatidylglycerophosphatase and protein-tyrosine phosphatase 1 (PTPMT1, Q8WUK0); Cardiolipin synthase (CRLS1, Q9UJA2); Glycerol-3-phosphate acyltransferase

## Genes in the diagram
GPAM

## Metabolites
Anteisopentadecanoyl-CoA; CDP-DG(i-12:0/a-15:0); Coenzyme A; Cytidine monophosphate; Cytidine triphosphate; Dihydroxyacetone phosphate; Glycerol 3-phosphate; Hydrogen Ion; Isododecanoyl-CoA; LysoPA(i-12:0/0:0); NAD; NADH; PA(i-12:0/a-15:0); PG(16:0/16:0); PGP(i-12:0/a-15:0); Phosphate; Pyrophosphate; Water

## References
PMID 16678169, PMID 21173190, PMID 22409430, PMID 18238778, PMID 16460752, PMID 24549054, PMID 7772607, PMID 14702039, PMID 17974005